ModelinRefCondition_dad_5 (SystemsBioinformatics/cbmpy): Nucleotide Salvage Pathway
Organism: an organism or community that the file does not name
40 reactions.
The model file names no subsystems; reactions are grouped by the subsystem or pathway that their identifiers have in BiGG, VMH, KEGG or MetaCyc, so a group may be only a fragment of its pathway.

1. nicotinate-nucleotide adenylyltransferase reversible, EC 2.7.7.1, 2.7.7.18
   ATP + H+ + Nicotinate D-ribonucleotide ⇌ Diphosphate + Deamino-NAD+  (cytosol)

2. 5'-nucleotidase (AMP), EC 3.1.3.5
   H2O + AMP → Phosphate + Adenosine  (cytosol)

3. purine-nucleoside phosphorylase (Adenosine), EC 2.4.2.1
   Phosphate + Adenosine ⇌ Adenine + alpha-D-Ribose 1-phosphate  (cytosol)

4. adenine phosphoribosyltransferase, EC 2.4.2.7, 2.4.2.8
   Adenine + 5-Phospho-alpha-D-ribose 1-diphosphate → Diphosphate + AMP  (cytosol)

5. ribonucleoside-diphosphate reductase (UDP), EC 1.17.4.1
   UDP + Reduced thioredoxin → H2O + dUDP + Oxidized thioredoxin  (cytosol)

6. nucleoside-diphosphate kinase (ATP_dUDP), EC 2.7.4.6
   ATP + dUDP ⇌ ADP + dUTP  (cytosol)

7. uridylate kinase (dUMP), EC 2.7.4.13, 2.7.4.4, 2.7.4.9
   ATP + dUMP ⇌ ADP + dUDP  (cytosol)

8. thymidylate synthase, EC 2.1.1.45
   5,10-Methylenetetrahydrofolate + dUMP → 7,8-Dihydrofolate + dTMP  (cytosol)

9. dTMP kinase, EC 2.7.4.12, 2.7.4.13, 2.7.4.9
   ATP + dTMP ⇌ ADP + dTDP  (cytosol)

10. nucleoside-diphosphate kinase (ATP_dTDP), EC 2.7.4.6
   ATP + dTDP ⇌ ADP + dTTP  (cytosol)

11. nucleoside-diphosphate kinase (ATP_UDP), EC 2.7.4.6
   ATP + UDP ⇌ ADP + UTP  (cytosol)

12. Nucleoside triphosphate pyrophosphorylase (utp), EC 3.6.1.8, 3.6.1.9
   H2O + UTP → H+ + Diphosphate + UMP  (cytosol)

13. UMP kinase, EC 2.7.4.14, 2.7.4.22, 2.7.4.4
   ATP + UMP ⇌ ADP + UDP  (cytosol)

14. nucleoside-diphosphate kinase (ATP_GDP), EC 2.7.4.6
   ATP + GDP ⇌ ADP + GTP  (cytosol)

15. pyruvate kinase(3), EC 2.7.1.40
   H+ + GDP + Phosphoenolpyruvate → GTP + Pyruvate  (cytosol)

16. pyruvate kinase(2), EC 2.7.1.40
   H+ + Phosphoenolpyruvate + UDP → Pyruvate + UTP  (cytosol)

17. guanylate cyclase, EC 4.6.1.1, 4.6.1.2
   GTP → Diphosphate + 3',5'-Cyclic GMP  (cytosol)

18. ADPribose diphosphatase, EC 3.6.1.13
   H2O + ADPribose → 2 H+ + AMP + alpha-D-Ribose 5-phosphate  (cytosol)

19. thymidine kinase (ATP_thymidine), EC 2.7.1.145, 2.7.1.21
   ATP + Thymidine → ADP + H+ + dTMP  (cytosol)

20. Nucleoside triphosphate pyrophosphorylase (itp), EC 3.6.1.-, 3.6.1.8, 3.6.1.9
   ITP + H2O → IMP + Diphosphate + H+  (cytosol)

21. ribonucleoside-diphosphate reductase (GDP), EC 1.17.4.1
   GDP + Reduced thioredoxin → H2O + dGDP + Oxidized thioredoxin  (cytosol)

22. nucleoside-diphosphate kinase (ATP_dGDP), EC 2.7.4.6
   ATP + dGDP ⇌ ADP + dGTP  (cytosol)

23. Nucleoside triphosphate tripolyhydrolase, EC 3.1.5.1
   H2O + dGTP → Inorganic triphosphate + Deoxyguanosine  (cytosol)

24. ribonucleoside-diphosphate reductase (ADP), EC 1.17.4.1
   ADP + Reduced thioredoxin → H2O + dADP + Oxidized thioredoxin  (cytosol)

25. nucleoside-diphosphate kinase (ATP_dADP), EC 2.7.4.6
   ATP + dADP ⇌ ADP + dATP  (cytosol)

26. cytidylate kinase (CMP), EC 2.7.4.14, 2.7.4.25
   ATP + CMP ⇌ ADP + CDP  (cytosol)

27. nucleoside-diphosphate kinase (ATP_CDP), EC 2.7.4.6
   ATP + CDP ⇌ ADP + CTP  (cytosol)

28. Nucleoside triphosphate pyrophosphorylase (ctp), EC 3.6.1.65, 3.6.1.8, 3.6.1.9
   H2O + CTP → H+ + Diphosphate + CMP  (cytosol)

29. pyruvate kinase(4), EC 2.7.1.40
   H+ + CDP + Phosphoenolpyruvate → Pyruvate + CTP  (cytosol)

30. ribonucleoside-diphosphate reductase (CDP), EC 1.17.4.1
   CDP + Reduced thioredoxin → H2O + dCDP + Oxidized thioredoxin  (cytosol)

31. nucleoside-diphosphate kinase (ATP_dCDP), EC 2.7.4.6
   ATP + dCDP ⇌ ADP + dCTP  (cytosol)

32. dCTP deaminase, EC 3.5.4.13
   H+ + H2O + dCTP → Ammonium + dUTP  (cytosol)

33. 5'-nucleotidase (CMP), EC 3.1.3.5, 3.1.3.91
   H2O + CMP → Phosphate + Cytidine  (cytosol)

34. adenylate kinase, EC 2.7.4.3
   ATP + AMP ⇌ 2 ADP  (cytosol)

35. Nucleoside triphosphate pyrophosphorylase (gtp), EC 3.6.1.-, 3.6.1.8, 3.6.1.9
   H2O + GTP → H+ + Diphosphate + GMP  (cytosol)

36. guanylate kinase (GMP_ATP), EC 2.7.4.8
   ATP + GMP ⇌ ADP + GDP  (cytosol)

37. adenylate cyclase, EC 4.6.1.1
   ATP → Diphosphate + 3',5'-Cyclic AMP, Adenosine 3[-,5[-cyclic monophosphate, Cyclic adenylic acid  (cytosol)

38. AMP nucleosidase, EC 3.2.2.4
   H2O + AMP → alpha-D-Ribose 5-phosphate + Adenine  (cytosol)

39. Cytosine deaminase, EC 3.5.4.1
   H+ + H2O + Cytosine → Ammonium + Uracil  (cytosol)

40. uracil phosphoribosyltransferase, EC 2.4.2.9
   5-Phospho-alpha-D-ribose 1-diphosphate + Uracil → Diphosphate + UMP  (cytosol)